A KEGG organism pathway
Organism: Nocardia nova (Prokaryotes > Bacteria > Actinomycetota > Nocardia)
Derived from the reference map by orthology, which does not show that the pathway is active here.

[Reaction sequence 1]
1. D-Fructose 6-phosphate => D-Glucosamine 6-phosphate. L-Glutamine + D-Fructose 6-phosphate <=> L-Glutamate + D-Glucosamine 6-phosphate (R00768, EC 2.6.1.16). Catalysed by glutamine---fructose-6-phosphate transaminase (isomerizing): glmS (NONO_c10060).
2. D-Glucosamine 6-phosphate => alpha-D-Glucosamine 1-phosphate. alpha-D-Glucosamine 1-phosphate <=> D-Glucosamine 6-phosphate (R02060, EC 5.4.2.10). Catalysed by phosphoglucosamine mutase: glmM (NONO_c09890).
3. alpha-D-Glucosamine 1-phosphate => N-Acetyl-alpha-D-glucosamine 1-phosphate. Acetyl-CoA + alpha-D-Glucosamine 1-phosphate <=> CoA + N-Acetyl-alpha-D-glucosamine 1-phosphate (R05332, EC 2.3.1.157). Catalysed by bifunctional UDP-N-acetylglucosamine pyrophosphorylase / glucosamine-1-phosphate N-acetyltransferase: glmU (NONO_c66300).
4. N-Acetyl-alpha-D-glucosamine 1-phosphate => UDP-N-acetyl-alpha-D-glucosamine. UTP + N-Acetyl-alpha-D-glucosamine 1-phosphate <=> Diphosphate + UDP-N-acetyl-alpha-D-glucosamine (R00416, EC 2.7.7.23). Catalysed by bifunctional UDP-N-acetylglucosamine pyrophosphorylase / glucosamine-1-phosphate N-acetyltransferase: glmU.
5. UDP-N-acetyl-alpha-D-glucosamine => UDP-N-acetyl-3-(1-carboxyvinyl)-D-glucosamine. Phosphoenolpyruvate + UDP-N-acetyl-alpha-D-glucosamine <=> UDP-N-acetyl-3-(1-carboxyvinyl)-D-glucosamine + Orthophosphate (R00660, EC 2.5.1.7). Catalysed by UDP-N-acetylglucosamine 1-carboxyvinyltransferase: murA (NONO_c12630).
6. UDP-N-acetyl-3-(1-carboxyvinyl)-D-glucosamine => UDP-N-acetylmuramate. UDP-N-acetylmuramate + NAD+ <=> UDP-N-acetyl-3-(1-carboxyvinyl)-D-glucosamine + NADH + H+ (R03191, EC 1.3.1.98). Catalysed by UDP-N-acetylmuramate dehydrogenase: murB (NONO_c70660). Alternatively: UDP-N-acetylmuramate + NADP+ <=> UDP-N-acetyl-3-(1-carboxyvinyl)-D-glucosamine + NADPH + H+ (R03192, EC 1.3.1.98). Catalysed by UDP-N-acetylmuramate dehydrogenase: murB.

[Reaction sequence 2]
1. alpha-D-Glucose => alpha-D-Glucose 6-phosphate. ATP + alpha-D-Glucose <=> ADP + alpha-D-Glucose 6-phosphate (R01786, EC 2.7.1.2). Catalysed by glucokinase: NONO_c15880; glucokinase: NONO_c23380, NONO_c70600, NONO_c71030. Alternatively: Polyphosphate + alpha-D-Glucose <=> Polyphosphate + alpha-D-Glucose 6-phosphate (R02189, EC 2.7.1.63). Catalysed by polyphosphate glucokinase: ppgK (NONO_c53110).
2. alpha-D-Glucose 6-phosphate => D-Glucose 1-phosphate. D-Glucose 1-phosphate <=> alpha-D-Glucose 6-phosphate (R00959, EC 5.4.2.2). Catalysed by phosphoglucomutase: pgm (NONO_c17370).
3. D-Glucose 1-phosphate => UDP-glucose. UTP + D-Glucose 1-phosphate <=> Diphosphate + UDP-glucose (R00289, EC 2.7.7.9). Catalysed by UTP--glucose-1-phosphate uridylyltransferase: hasC2 (NONO_c23800), NONO_c67690, NONO_c70080.

[Reaction sequence 3]
1. D-Glucose 1-phosphate => dTDP-glucose. dTTP + D-Glucose 1-phosphate <=> Diphosphate + dTDP-glucose (R02328, EC 2.7.7.24). Catalysed by glucose-1-phosphate thymidylyltransferase: rmlA (NONO_c01680).
2. dTDP-glucose => dTDP-4-oxo-6-deoxy-D-glucose. dTDP-glucose <=> dTDP-4-oxo-6-deoxy-D-glucose + H2O (R06513, EC 4.2.1.46). Catalysed by dTDP-glucose 4,6-dehydratase: NONO_c01710.
3. dTDP-4-oxo-6-deoxy-D-glucose <=> dTDP-4-dehydro-beta-L-rhamnose (R06514, EC 5.1.3.13). Catalysed by dTDP-4-dehydrorhamnose 3,5-epimerase: rmlC (NONO_c01670).
4. dTDP-4-dehydro-beta-L-rhamnose => dTDP-L-rhamnose. dTDP-L-rhamnose + NADP+ <=> dTDP-4-dehydro-beta-L-rhamnose + NADPH + H+ (R02777, EC 1.1.1.133). Catalysed by dTDP-4-dehydrorhamnose reductase: rmlD (NONO_c63370).

[Reaction sequence 4]
1. D-Fructose 6-phosphate <=> D-Mannose 6-phosphate. D-Mannose 6-phosphate <=> D-Fructose 6-phosphate (R00772, EC 5.3.1.8). Catalysed by mannose-6-phosphate isomerase: manA (NONO_c63310).
2. D-Mannose 6-phosphate <=> D-Mannose 1-phosphate (R01818, EC 5.4.2.8). Catalysed by phosphomannomutase: NONO_c11240, manB (NONO_c63290).
3. D-Mannose 1-phosphate => GDP-mannose. GTP + D-Mannose 1-phosphate <=> Diphosphate + GDP-mannose (R00885, EC 2.7.7.13). Catalysed by mannose-1-phosphate guanylyltransferase: NONO_c63350.

[Reaction sequence 5]
1. alpha-D-Galactose => alpha-D-Galactose 1-phosphate. ATP + alpha-D-Galactose <=> ADP + alpha-D-Galactose 1-phosphate (R01092, EC 2.7.1.6). Catalysed by galactokinase: NONO_c19470.
2. alpha-D-Galactose 1-phosphate => UDP-alpha-D-galactose. UDP-glucose + alpha-D-Galactose 1-phosphate <=> D-Glucose 1-phosphate + UDP-alpha-D-galactose (R00955, EC 2.7.7.12). Catalysed by UDPglucose--hexose-1-phosphate uridylyltransferase: galT (NONO_c19480).

[Reaction sequence 6]
1. UDP-glucose <=> UDP-alpha-D-galactose (R00291, EC 5.1.3.2). Catalysed by UDP-glucose 4-epimerase: NONO_c35140, NONO_c35170, galE (NONO_c53420), NONO_c70350.
2. UDP-alpha-D-galactose <=> UDP-alpha-D-galactofuranose (R00505, EC 5.4.99.9). Catalysed by UDP-galactopyranose mutase: glf (NONO_c01380).

[Further reactions]
  dTDP-4-oxo-6-deoxy-D-glucose => dTDP-4-amino-4,6-dideoxy-D-galactose. dTDP-4-amino-4,6-dideoxy-D-galactose + 2-Oxoglutarate <=> dTDP-4-oxo-6-deoxy-D-glucose + L-Glutamate (R04438, EC 2.6.1.59). Catalysed by dTDP-4-amino-4,6-dideoxygalactose transaminase: rffA (NONO_c25640).
  UDP-glucose => UDP-glucuronate. UDP-glucose + H2O + 2 NAD+ <=> UDP-glucuronate + 2 NADH + 2 H+ (R00286, EC 1.1.1.22). Catalysed by UDPglucose 6-dehydrogenase: NONO_c73000.
  D-Glucose 1-phosphate => ADP-glucose. ATP + D-Glucose 1-phosphate <=> Diphosphate + ADP-glucose (R00948, EC 2.7.7.27). Catalysed by glucose-1-phosphate adenylyltransferase: glgC (NONO_c64280).
  dTDP-6-deoxy-beta-L-talose <=> dTDP-L-rhamnose (R10279, EC 5.1.3.25). Catalysed by dTDP-L-rhamnose 4-epimerase: NONO_c49780.
  alpha-D-Glucose 6-phosphate <=> D-Fructose 6-phosphate (R13199, EC 5.3.1.9). Catalysed by glucose-6-phosphate isomerase: pgi1 (NONO_c31280), pgi2 (NONO_c68070).
  UDP-L-arabinose <=> UDP-L-arabinofuranose (R09009, EC 5.4.99.9). Catalysed by UDP-galactopyranose mutase: glf.

Name of this pathway: Biosynthesis of nucleotide sugars - Nocardia nova
KEGG pathway nno01250
Class: Pathway map

[Modules complete in this genome]
  UDP-Glc biosynthesis, Glc => UDP-Glc (M00549)
  UDP-Gal biosynthesis, Gal => UDP-Gal (M00554)
  dTDP-L-Rha biosynthesis, Glc-1P => dTDP-L-Rha (M00793)
  UDP-GlcNAc biosynthesis, prokaryotes, Fru-6P => UDP-GlcNAc (M00909)
  UDP-MurNAc biosynthesis, Fru-6P => UDP-MurNAc (M00995)
  UDP-Galf biosynthesis, UDP-Glc => UDP-Galf (M01004)
  GDP-Man biosynthesis, Fru-6P => GDP-Man (M01000)
